One subsystem of Model Exported from COBRA Toolbox (hongzhonglu/yeast_GEM_multi_omics_analysis), a genome-scale metabolic model of Saccharomyces cerevisiae S288C: 6 reactions and 5 genes.

reaction | equation | compartment | EC | gene rule | PMID
dihydroceramidase | lignoceric acid + sphinganine ⇌ ceramide-1 (C24) + H2O | cytoplasm | - | YDC1 [YPL087W] | -
dihydroceramidase | cerotic acid + sphinganine ⇌ ceramide-1 (C26) + H2O | cytoplasm | - | YDC1 [YPL087W] | -
sphingoid base-phosphate phosphatase (phytosphingosine 1-phosphate) | H2O + phytosphingosine 1-phosphate → phosphate + phytosphingosine | cytoplasm | - | LCB3 [YJL134W] or YSR3 [YKR053C] | -
sphingolipid long chain base kinase (phytosphingosine) | ATP + phytosphingosine → ADP + H+ + phytosphingosine 1-phosphate | cytoplasm | - | LCB5 [YLR260W] or LCB4 [YOR171C] | -
sphingoid base-phosphate phosphatase (sphinganine 1-phosphatase) | H2O + sphinganine 1-phosphate → phosphate + sphinganine | cytoplasm | - | LCB3 [YJL134W] or YSR3 [YKR053C] | -
sphingolipid long chain base kinase (sphinganine) | ATP + sphinganine → ADP + H+ + sphinganine 1-phosphate | cytoplasm | - | LCB5 [YLR260W] or LCB4 [YOR171C] | -

Genes: YDC1, LCB3, YSR3, LCB5, LCB4

Subsystem: Sphingolipid metabolism